# Glycerophospholipid metabolism - Aggregatibacter actinomycetemcomitans ANH9381
KEGG pathway aao00564
Organism: Aggregatibacter actinomycetemcomitans ANH9381 (Prokaryotes > Bacteria > other Gammaproteobacteria > Aggregatibacter)
Genes are placed on KEGG's reference pathway by orthology. The organism may not use every step.
Class: Metabolism > Lipid metabolism

[Phosphatidylethanolamine (PE) biosynthesis, PA => PS => PE (module M00093, complete in this genome)]
1) Phosphatidate => CDP-diacylglycerol. CTP + Phosphatidate <=> Diphosphate + CDP-diacylglycerol (R01799, EC 2.7.7.41). Catalysed by phosphatidate cytidylyltransferase: ANH9381_0573.
2) CDP-diacylglycerol => Phosphatidylserine. CDP-diacylglycerol + L-Serine <=> CMP + Phosphatidylserine (R01800, EC 2.7.8.8). Catalysed by CDP-diacylglycerol---serine O-phosphatidyltransferase: ANH9381_0672.
3) Phosphatidylserine => Phosphatidylethanolamine. Phosphatidylserine <=> Phosphatidylethanolamine + CO2 (R02055, EC 4.1.1.65). Catalysed by phosphatidylserine decarboxylase: ANH9381_0344.

[Further reactions]
* 1,2-Diacyl-sn-glycerol => Phosphatidate. ATP + 1,2-Diacyl-sn-glycerol <=> ADP + Phosphatidate (R02240, EC 2.7.1.107). Catalysed by diacylglycerol kinase (ATP): ANH9381_0937.
* sn-Glycero-3-phosphocholine => sn-Glycerol 3-phosphate + Choline. sn-Glycero-3-phosphocholine + H2O <=> Choline + sn-Glycerol 3-phosphate (R01030, EC 3.1.4.46). Catalysed by glycerophosphoryl diester phosphodiesterase: ANH9381_0713.
* sn-Glycerol 3-phosphate <=> Glycerone phosphate. sn-Glycerol 3-phosphate + NAD+ <=> Glycerone phosphate + NADH + H+ (R00842, EC 1.1.1.94). Catalysed by glycerol-3-phosphate dehydrogenase (NAD(P)+): ANH9381_0632.
* 1-Acyl-sn-glycerol 3-phosphate => Phosphatidate. Phosphatidate + CoA <=> 1-Acyl-sn-glycerol 3-phosphate + Acyl-CoA (R02241, EC 2.3.1.51). Catalysed by 1-acyl-sn-glycerol-3-phosphate acyltransferase: ANH9381_0129.
* sn-Glycerol 3-phosphate <=> Glycerone phosphate. sn-Glycerol 3-phosphate + NADP+ <=> Glycerone phosphate + NADPH + H+ (R00844, EC 1.1.1.94). Catalysed by glycerol-3-phosphate dehydrogenase (NAD(P)+): ANH9381_0632.
* sn-Glycerol 3-phosphate <=> Glycerone phosphate. sn-Glycerol 3-phosphate + FAD <=> Glycerone phosphate + FADH2 (R00848, EC 1.1.5.3). Catalysed by glycerol-3-phosphate dehydrogenase: ANH9381_1606.
* sn-Glycerol 3-phosphate => 1-Acyl-sn-glycerol 3-phosphate. sn-Glycerol 3-phosphate + Acyl-CoA <=> 1-Acyl-sn-glycerol 3-phosphate + CoA (R00851, EC 2.3.1.15). Catalysed by glycerol-3-phosphate O-acyltransferase: ANH9381_0706.
* sn-Glycerol 3-phosphate => 1-Acyl-sn-glycerol 3-phosphate. Acyl phosphate + sn-Glycerol 3-phosphate <=> 1-Acyl-sn-glycerol 3-phosphate + Orthophosphate (R12241, EC 2.3.1.275). Catalysed by acyl phosphate:glycerol-3-phosphate acyltransferase: ANH9381_0195.
* sn-Glycero-3-phosphoethanolamine => Ethanolamine + sn-Glycerol 3-phosphate. sn-Glycero-3-phosphoethanolamine + H2O <=> Ethanolamine + sn-Glycerol 3-phosphate (R01470, EC 3.1.4.46). Catalysed by glycerophosphoryl diester phosphodiesterase: ANH9381_0713.
* 2-Acyl-sn-glycero-3-phosphoethanolamine => Phosphatidylethanolamine. Acyl-[acyl-carrier protein] + 2-Acyl-sn-glycero-3-phosphoethanolamine <=> Acyl-carrier protein + Phosphatidylethanolamine (R04864, EC 2.3.1.40). Catalysed by acyl-[acyl-carrier-protein]-phospholipid O-acyltransferase / long-chain-fatty-acid--[acyl-carrier-protein] ligase: ANH9381_1666.
* CDP-diacylglycerol => Phosphatidylglycerophosphate. CDP-diacylglycerol + sn-Glycerol 3-phosphate <=> CMP + Phosphatidylglycerophosphate (R01801, EC 2.7.8.5). Catalysed by CDP-diacylglycerol---glycerol-3-phosphate 3-phosphatidyltransferase: ANH9381_0583, ANH9381_1240.
* Phosphatidylglycerophosphate => Phosphatidylglycerol. Phosphatidylglycerophosphate + H2O <=> Phosphatidylglycerol + Orthophosphate (R02029, EC 3.1.3.27). Catalysed by phosphatidylglycerophosphatase A: ANH9381_1325; phosphatidylglycerophosphatase B: ANH9381_2066.
* Phosphatidylglycerol => Cardiolipin. 2 Phosphatidylglycerol <=> Cardiolipin + Glycerol (R07390, EC 2.7.8.-). Catalysed by cardiolipin synthase A/B: ANH9381_1636.

[Other genes on the map]
* ANH9381_0680: CrcB protein [K01048; EC 3.1.1.5]

[Compounds on the reference map, across all species]
Acyl-CoA; L-Serine; Acetaldehyde; sn-Glycerol 3-phosphate; Glycerone phosphate; Choline; Phosphatidylcholine; Ethanolamine; CDP-diacylglycerol; CDP-choline; Phosphatidylglycerol; Ethanolamine phosphate; Phosphatidylethanolamine; Phosphatidate; CDP-glycerol; CDP-ethanolamine; Choline phosphate; sn-Glycerol 1-phosphate; 1,2-Diacyl-sn-glycerol; sn-Glycero-3-phosphocholine; 1-Acyl-sn-glycerol 3-phosphate; 1-Phosphatidyl-D-myo-inositol; N-Methylethanolamine phosphate; sn-Glycero-3-phosphoethanolamine; Phosphatidyl-N-methylethanolamine; Acetylcholine; Phosphatidylserine; Acylglycerone phosphate; 1-Acylglycerophosphoinositol; L-Serine-phosphoethanolamine; Phosphatidylglycerophosphate; 2-Acyl-sn-glycerol 3-phosphate; 1-Acyl-sn-glycero-3-phosphocholine; 2-Acyl-sn-glycero-3-phosphocholine; Phosphatidyl-N-dimethylethanolamine; 1-Acyl-sn-glycero-3-phosphoethanolamine; 3-(O-Geranylgeranyl)-sn-glycerol 1-phosphate; 2,3-Bis-(O-geranylgeranyl)-sn-glycerol 1-phosphate; 2-Acyl-sn-glycero-3-phosphoethanolamine; 2-Acyl-sn-glycero-3-phosphoserine; Aminoacyl-phosphatidylglycerol; Cardiolipin; Triethanolamine; Diethanolamine; Phosphodimethylethanolamine; CDP-2,3-bis-(O-geranylgeranyl)-sn-glycerol; 1-Acyl-sn-glycero-3-phosphoserine; 1-Acyl-sn-glycero-3-phosphoglycerol; Monolysocardiolipin; Diacylglycerylhomoserine; Diacylglyceryl-N,N,N-trimethylhomoserine; 2,3-Bis-(O-geranylgeranyl)-sn-glycero-1-phospho-L-serine; 2,3-Bis-(O-phytanyl)-sn-glycerol 1-phosphate; Heptaprenylglyceryl phosphate; Heptaprenylglycerol; Diacetylheptaprenylglycerol

[Modules complete in this genome]
* Phosphatidylethanolamine (PE) biosynthesis, PA => PS => PE (M00093)

[Related pathways]
* Glycolysis / Gluconeogenesis; Glycine, serine and threonine metabolism; Glycerolipid metabolism; Inositol phosphate metabolism; Pyruvate metabolism
